# Cardiolipin Biosynthesis CL(22:0/22:1(13Z)/22:1(13Z)/22:1(13Z)) (SMP0082231, PW083247)

Organism: Arabidopsis thaliana
Category: Metabolite Pathway / Metabolic

## Summary
Cardiolipin (CL) is an important component of the inner mitochondrial membrane, and it is essential for the optimal function of numerous enzymes that are involved in mitochondrial energy metabolism (Wikipedia). Cardiolipin biosynthesis occurs mainly in the mitochondria. All membrane-localized enzymes are coloured dark green in the image. First, dihydroxyacetone phosphate (or glycerone phosphate) from glycolysis is used by the chloroplastic enzyme glycerol-3-phosphate dehydrogenase [NAD(+)] to synthesize sn-glycerol 3-phosphate. Second, the mitochondrial enzyme glycerol-3-phosphate acyltransferase esterifies an acyl-group to the sn-1 position of sn-glycerol 3-phosphate to form 1-acyl-sn-glycerol 3-phosphate (lysophosphatidic acid or LPA). Third, the enzyme 1-acyl-sn-glycerol-3-phosphate acyltransferase converts LPA into phosphatidic acid (PA or 1,2-diacyl-sn-glycerol 3-phosphate) by esterifying an acyl-group to the sn-2 position of the glycerol backbone. PA is then transferred to the inner mitochondrial membrane to continue cardiolipin synthesis. Fourth, magnesium-dependent phosphatidate cytidylyltransferase catalyzes the conversion of PA into CDP-diacylglycerol. Fifth, CDP-diacylglycerol--glycerol-3-phosphate 3-phosphatidyltransferase synthesizes phosphatidylglycerophosphate (PGP). Sixth, phosphatidylglycerophosphatase and protein-tyrosine phosphatase dephosphorylates PGP to form phosphatidylglycerol (PG). Last, cardiolipin synthase catalyzes the synthesis of cardiolipin by transferring a phosphatidyl group from a second CDP-diacylglycerol to PG. It requires a divalent metal cation cofactor.

## Steps
1. NADH + Dihydroxyacetone phosphate + Hydrogen Ion => NAD + Glycerol 3-phosphate; catalyst: Glycerol-3-phosphate dehydrogenase [NAD(+)], chloroplastic (DHAPRD)
2. Docosanoyl-CoA + Glycerol 3-phosphate => Coenzyme A + LPA(22:0/0:0); catalyst: glycerol-3-phosphate acyltransferase 1 (GPAT1)
3. LPA(22:0/0:0) + Erucoyl-CoA => Coenzyme A + PA(22:0/22:1(13Z)); catalyst: 1-acyl-sn-glycerol-3-phosphate acyltransferase 3 (LPAT3)
4. Transport: PA(22:0/22:1(13Z)) [Mitochondrial Outer Membrane] => PA(22:0/22:1(13Z)) [Mitochondrial Inner Membrane]
5. PA(22:0/22:1(13Z)) + Cytidine triphosphate => Pyrophosphate + CDP-DG(22:0/22:1(13Z)); catalyst: Phosphatidate cytidylyltransferase 1 (CDS1); EC 2.7.7.41
6. CDP-DG(22:0/22:1(13Z)) + Glycerol 3-phosphate => Cytidine monophosphate + PGP(22:0/22:1(13Z)); catalyst: CDP-diacylglycerol--glycerol-3-phosphate 3-phosphatidyltransferase 1, chloroplastic (PGP1); EC 2.7.8.5
7. Water + PGP(22:0/22:1(13Z)) => PG(22:0/22:1(13Z)) + Phosphate; catalyst: Putative dual specificity protein phosphatase DSP8 (AT2G35680)
8. CDP-DG(22:1(13Z)/22:1(13Z)) + PG(22:0/22:1(13Z)) => Cytidine monophosphate + CL(22:0/22:1(13Z)/22:1(13Z)/22:1(13Z)); catalyst: Cardiolipin synthase (CMP-forming), mitochondrial (CLS)

## Linked pathways
Glycolysis via Dihydroxyacetone phosphate

## Proteins
Cardiolipin synthase (CMP-forming), mitochondrial (CLS, Q93YW7); Phosphatidate cytidylyltransferase 1 (CDS1, O04928); 1-acyl-sn-glycerol-3-phosphate acyltransferase 3 (LPAT3, Q9SYC8); Putative dual specificity protein phosphatase DSP8 (AT2G35680, Q9ZQP1); glycerol-3-phosphate acyltransferase 1 (GPAT1, Q9SHJ5); CDP-diacylglycerol--glycerol-3-phosphate 3-phosphatidyltransferase 1, chloroplastic (PGP1, O80952); Glycerol-3-phosphate dehydrogenase [NAD(+)] 1, chloroplastic (DHAPRD, Q9SCX9)

## Metabolites
CDP-DG(22:0/22:1(13Z)); CDP-DG(22:1(13Z)/22:1(13Z)); CL(22:0/22:1(13Z)/22:1(13Z)/22:1(13Z)); Coenzyme A; Cytidine monophosphate; Cytidine triphosphate; Dihydroxyacetone phosphate; Docosanoyl-CoA; Erucoyl-CoA; Glycerol 3-phosphate; Hydrogen Ion; LPA(22:0/0:0); NAD; NADH; PA(22:0/22:1(13Z)); PG(22:0/22:1(13Z)); PGP(22:0/22:1(13Z)); Phosphate; Pyrophosphate; Water

## References
PMID 22409430, PMID 22303259, PMID 9628582, PMID 27862469, PMID 14593172, PMID 12897259, PMID 11130712, PMID 14993207, PMID 9085581, PMID 12068104, PMID 10617197